formaldehyde oxidation I in an organism or community that the file does not name
Subsystem of C_beijerinckii_13821 (DriesClose/Validation-PaRMMoSaHN), a genome-scale metabolic model of an organism or community that the file does not name. It holds 8 reactions and 3 genes.

1. D-glucose-6-phosphate aldose-ketose-isomerase, EC 5.3.1.9
   D-glucose-6-phosphate <-> D-fructose-6-phosphate  (cytosol)
   Genes: EGBHEG_08375 or EGBHEG_23370

2. beta-D-Glucose 6-phosphate ketol-isomerase, EC 5.3.1.9
   beta-D-Glucose 6-phosphate <-> D-fructose-6-phosphate  (cytosol)
   Genes: EGBHEG_08375 or EGBHEG_23370

3. D-glucose-6-phosphate:NADP+ 1-oxidoreductase, EC 1.1.1.49
   NADP + D-glucose-6-phosphate <-> H+ + NADPH + 6-phospho-D-glucono-1-5-lactone  (cytosol)

4. 6-Phospho-D-glucono-1,5-lactone lactonohydrolase, EC 3.1.1.31
   H2O + 6-phospho-D-glucono-1-5-lactone -> H+ + 6-Phospho-D-gluconate  (cytosol)
   Genes: EGBHEG_20085

5. beta-D-Glucose-6-phosphate:NADP+ 1-oxoreductase, EC 1.1.1.49
   NADP + beta-D-Glucose 6-phosphate <-> H+ + NADPH + 6-phospho-D-glucono-1-5-lactone  (cytosol)

6. D-glucose-6-phosphate:NADP+ 1-oxidoreductase, EC 1.1.1.49
   NADP + 6-O-phosphonato-alpha-D-glucopyranose <-> H+ + NADPH + 6-phospho-D-glucono-1-5-lactone  (cytosol)

7. alpha-D-Glucose 6-phosphate ketol-isomerase, EC 5.3.1.9
   D-glucose-6-phosphate <-> beta-D-Glucose 6-phosphate  (cytosol)
   Genes: EGBHEG_08375 or EGBHEG_23370

8. alpha-D-Glucose 6-phosphate ketol-isomerase, EC 5.3.1.9
   6-O-phosphonato-alpha-D-glucopyranose <-> 6-O-phosphonato-beta-D-fructofuranose  (cytosol)
   Genes: EGBHEG_08375 or EGBHEG_23370